One subsystem of 519441.6 (emmamglass/PATHGENN), a genome-scale metabolic model of Streptobacillus moniliformis DSM 12112: 5 reactions and 7 genes.
The model file names no subsystems; reactions are grouped by the subsystem or pathway that their identifiers have in BiGG, VMH, KEGG or MetaCyc, so a group may be only a fragment of its pathway.
Gene identifiers with a prefix, such as swa:A284_05990, appear to be sequence matches in KEGG and can belong to other species.

1. Glyoxalase Ii, EC 3.1.2.6
   (R)-S-Lactoylglutathione + H2O ⇌ GSH + D-Lactate + H+  (cytosol)
   Genes: swa:A284_05990 or smf:Smon_0443 or haxi:HAALTHF_35130n

2. D-Lactate Dehydrogenase, EC 1.1.1.28
   NAD + D-Lactate ⇌ NADH + Pyruvate + H+  (cytosol)
   Genes: smf:Smon_0230

3. Pyruvate Formate Lyase, EC 2.3.1.54
   CoA + Pyruvate ⇌ Acetyl-CoA + Formate  (cytosol)
   Genes: smf:Smon_1058

4. NTP:pyruvate O2-phosphotransferase, EC 2.7.1.40
   NTP + Pyruvate ⇌ NDP + Phosphoenolpyruvate + H+  (cytosol)
   Genes: smf:Smon_0413

5. Phosphoenolpyruvate Carboxylase, EC 4.1.1.31
   H2O + CO2 + Phosphoenolpyruvate ⇌ Phosphate + Oxaloacetate + H+  (cytosol)
   Genes: smf:Smon_0707

Genes: swa:A284_05990, smf:Smon_0443, haxi:HAALTHF_35130n, smf:Smon_0230, smf:Smon_1058, smf:Smon_0413, smf:Smon_0707

Subsystem: Pyruvate metabolism